Automatically generated from KEGG database (eljungqvist/eciGEL): Glutathione metabolism
Organism: an organism or community that the file does not name
4 reactions and 6 genes.

1. glutathione:NADP+ oxidoreductase, EC 1.8.1.7
   NADP+ + 2 Glutathione <=> NADPH + H+ + Glutathione disulfide  (cytosol)
   Genes: IB49_15580
   Note: Included by getKEGGModelForOrganism (using HMMs)

2. 5-oxo-L-proline amidohydrolase (ATP-hydrolysing), EC 3.5.2.9
   2 H2O + ATP + 5-Oxoproline => ADP + Orthophosphate + L-Glutamate + H+  (cytosol)
   Genes: IB49_17855 or IB49_17860
   Note: Included by getKEGGModelForOrganism (using HMMs)

3. L-cysteinylglycine dipeptidase, EC 3.4.11.1, 3.4.11.2, 3.4.11.23, 3.4.13.-
   H2O + Cys-Gly <=> Glycine + L-Cysteine  (cytosol)
   Genes: IB49_06830
   Note: Included by getKEGGModelForOrganism (using HMMs)

4. S-adenosylmethioninamine:cadaverine 3-aminopropyltransferase, EC 2.5.1.16
   S-Adenosylmethioninamine + Cadaverine <=> H+ + 5'-Methylthioadenosine + Aminopropylcadaverine  (cytosol)
   Genes: IB49_09580 or IB49_00660
   Note: Included by getKEGGModelForOrganism (using HMMs)

Genes: IB49_15580, IB49_17855, IB49_17860, IB49_06830, IB49_09580, IB49_00660